A KEGG organism pathway
Organism: Bradyrhizobium sp. SK17 (Prokaryotes > Bacteria > Alphaproteobacteria > Bradyrhizobium)
The steps and any description are KEGG's general ones. This genome's genes are matched to them by orthology.

[Reactions]
- Homogentisate => 4-Maleylacetoacetate. Homogentisate + Oxygen <=> 4-Maleylacetoacetate (R02519, EC 1.13.11.5). Catalysed by homogentisate 1,2-dioxygenase: CWS35_07740.
- 4-Maleylacetoacetate <=> 4-Fumarylacetoacetate (R03181, EC 5.2.1.2). Catalysed by maleylacetoacetate isomerase: maiA (CWS35_02345), maiA (CWS35_03705).
- 4-Fumarylacetoacetate => Fumarate + Acetoacetate. Acetoacetate + Fumarate <=> 4-Fumarylacetoacetate + H2O (R01364, EC 3.7.1.2). Catalysed by fumarylacetoacetase: fahA (CWS35_07745).
- Acrylic acid => Propenoyl-CoA. Acetyl-CoA + Acrylic acid <=> Acetate + Propenoyl-CoA (R05509, EC 2.8.3.12). Catalysed by glutaconate CoA-transferase, subunit A: CWS35_20130.
- Acrylonitrile => Acrylamide. Acrylamide <=> Acrylonitrile + H2O (R05379, EC 4.2.1.84). Catalysed by nitrile hydratase subunit alpha: nthA (CWS35_25115); nitrile hydratase subunit beta: nthB (CWS35_25120).
- Acrylamide => Acrylic acid. Acrylic acid + Ammonia <=> Acrylamide + H2O (R05551, EC 3.5.1.4). Catalysed by amidase: CWS35_03210, CWS35_04245, CWS35_15085, CWS35_15090, CWS35_15605, CWS35_17800, CWS35_19180, amiE (CWS35_19865), CWS35_24455, CWS35_28825, CWS35_30840, CWS35_34245.
- 3-Vinylcatechol => 2-Hydroxy-6-oxoocta-2,4,7-trienoate. 3-Vinylcatechol + Oxygen <=> 2-Hydroxy-6-oxoocta-2,4,7-trienoate (R05404, EC 1.13.11.2). Catalysed by catechol 2,3-dioxygenase: CWS35_09135.
- Phenylacetonitrile => 2-Phenylacetamide. Phenylacetonitrile + H2O <=> 2-Phenylacetamide (R07854, EC 4.2.1.84). Catalysed by nitrile hydratase subunit alpha: nthA; nitrile hydratase subunit beta: nthB.
- 2-Phenylacetamide => Phenylacetic acid. 2-Phenylacetamide + H2O <=> Phenylacetic acid + Ammonia (R02540, EC 3.5.1.4). Catalysed by amidase: CWS35_03210, CWS35_04245, CWS35_15085, CWS35_15090, CWS35_15605, CWS35_17800, CWS35_19180, amiE, CWS35_24455, CWS35_28825, CWS35_30840, CWS35_34245.
- Phenylacetonitrile => Phenylacetic acid. Phenylacetonitrile + 2 H2O <=> Phenylacetic acid + Ammonia (R07855, EC 3.5.5.1). Catalysed by nitrilase: CWS35_21570, CWS35_24250, CWS35_30190.

Name of this pathway: Styrene degradation - Bradyrhizobium sp. SK17
KEGG pathway brk00643
Class: Metabolism > Xenobiotics biodegradation and metabolism
